# Nitrotoluene degradation - Marinobacter sp. Arc7-DN-1
KEGG pathway mara00633
Organism: Marinobacter sp. Arc7-DN-1 (Prokaryotes > Bacteria > other Gammaproteobacteria > Marinobacter)
Derived from the reference map by orthology, which does not show that the pathway is active here.
Class: Metabolism > Xenobiotics biodegradation and metabolism

Reactions:
- Trinitrotoluene => 4-Hydroxylamino-2,6-dinitrotoluene. Trinitrotoluene + 2 NADPH + 2 H+ <=> 4-Hydroxylamino-2,6-dinitrotoluene + 2 NADP+ + H2O (R08014, EC 1.-.-.-). Catalysed by N-ethylmaleimide reductase: D0851_14105.
- Trinitrotoluene => 4-Hydroxylamino-2,6-dinitrotoluene. Trinitrotoluene + 2 NADH + 2 H+ <=> 4-Hydroxylamino-2,6-dinitrotoluene + 2 NAD+ + H2O (R08017, EC 1.-.-.-). Catalysed by N-ethylmaleimide reductase: D0851_14105.
- Trinitrotoluene => 2-Hydroxylamino-4,6-dinitrotoluene. Trinitrotoluene + 2 NADH + 2 H+ <=> 2-Hydroxylamino-4,6-dinitrotoluene + 2 NAD+ + H2O (R08042, EC 1.-.-.-). Catalysed by N-ethylmaleimide reductase: D0851_14105.
